YT_bin_42_pep (JianfengLiu1/Biohydrogen_GEMs_iMeta): Valine, leucine and isoleucine degradation
Organism: an organism or community that the file does not name
5 reactions and 4 genes.
The model file names no subsystems; reactions are grouped by the subsystem or pathway that their identifiers have in BiGG, VMH, KEGG or MetaCyc, so a group may be only a fragment of its pathway.

- Trans-2-Methylbut-2-enoyl-CoA + H2O => (S)-3-Hydroxy-2-methylbutyryl-CoA in the cytosol. 2 Methylprop 2 enoyl CoA  2 Methylbut 2 enoyl CoA (EC 4.2.1.17), encoded by YT_bin_42_GM000903.
- (S)-3-Hydroxy-2-methylbutyryl-CoA + NAD+ <=> 2-Methyl-3-acetoacetyl-CoA + H+ + NADH in the cytosol. 3 hydroxyacyl CoA dehydrogenase  2 Methylacetoacetyl CoA (EC 1.1.1.178, 1.1.1.35), no gene assigned.
- 2-Methyl-3-acetoacetyl-CoA + CoA => Acetyl-CoA + Propanoyl-CoA in the cytosol. 2-Methylacetyl-CoA thiolase (EC 2.3.1.16, 2.3.1.9), encoded by YT_bin_42_GM000904.
- 4-Methyl-2-oxopentanoate + CoA + NAD+ <=> CO2 + Isovaleryl-CoA + NADH in the cytosol. 2-oxoisovalerate dehydrogenase (acylating; 4-methyl-2-oxopentaoate) (EC 1.2.1.25), encoded by YT_bin_42_GM001653 or (YT_bin_42_GM001653 and YT_bin_42_GM001654).
- 3-Methyl-2-oxobutanoate + CoA + NAD+ => CO2 + Isobutyryl-CoA + NADH in the cytosol. 2-oxoisovalerate dehydrogenase (acylating; 3-methyl-2-oxobutanoate) (EC 1.2.1.25), encoded by YT_bin_42_GM001653 or (YT_bin_42_GM001653 and YT_bin_42_GM001654).